A KEGG organism pathway
Organism: Sphingobium sp. JS3065 (Prokaryotes > Bacteria > Alphaproteobacteria > Sphingobium)
The steps and any description are KEGG's general ones. This genome's genes are matched to them by orthology.
Only part of this genome's gene assignments is listed here.

[Reactions]
  4-Hydroxy-2-oxopentanoate => Pyruvate + Acetaldehyde. Acetaldehyde + Pyruvate <=> 4-Hydroxy-2-oxopentanoate (R00750, EC 4.1.3.39). Catalysed by 4-hydroxy 2-oxovalerate aldolase: dmpG (NUH86_21130).
  trans-Cinnamate => cis-3-(3-Carboxyethenyl)-3,5-cyclohexadiene-1,2-diol. trans-Cinnamate + Oxygen + NADH + H+ <=> cis-3-(3-Carboxyethenyl)-3,5-cyclohexadiene-1,2-diol + NAD+ (R06783, EC 1.14.12.19). Catalysed by 3-phenylpropionate/trans-cinnamate dioxygenase ferredoxin reductase component: NUH86_09785.
  4-Methylbenzyl alcohol => p-Tolualdehyde. 4-Methylbenzyl alcohol + NAD+ <=> p-Tolualdehyde + NADH + H+ (R05282, EC 1.1.1.90). Catalysed by aryl-alcohol dehydrogenase: NUH86_06365.
  2-Methylbenzyl alcohol => 2-Methylbenzaldehyde. 2-Methylbenzyl alcohol + NAD+ <=> 2-Methylbenzaldehyde + NADH + H+ (R05348, EC 1.1.1.90). Catalysed by aryl-alcohol dehydrogenase: NUH86_06365.
  3-Methylbenzyl alcohol => 3-Methylbenzaldehyde. 3-Methylbenzyl alcohol + NAD+ <=> 3-Methylbenzaldehyde + NADH + H+ (R05347, EC 1.1.1.90). Catalysed by aryl-alcohol dehydrogenase: NUH86_06365.
  Naphthalene-1,2-diol => 2-Hydroxychromene-2-carboxylate. Naphthalene-1,2-diol + Oxygen <=> 2-Hydroxychromene-2-carboxylate (R04117, EC 1.13.11.56). Catalysed by 1,2-dihydroxynaphthalene dioxygenase: nahC (NUH86_23700).
  trans-o-Hydroxybenzylidenepyruvate => Salicylaldehyde. Salicylaldehyde + Pyruvate <=> trans-o-Hydroxybenzylidenepyruvate + H2O (R05136, EC 4.1.2.45). Catalysed by trans-o-hydroxybenzylidenepyruvate hydratase-aldolase: NUH86_23710.
  Benzyl alcohol => Benzaldehyde. Benzyl alcohol + NAD+ <=> Benzaldehyde + NADH + H+ (R01763, EC 1.1.1.90). Catalysed by aryl-alcohol dehydrogenase: NUH86_06365.
  Phenylpropanoate => cis-3-(Carboxy-ethyl)-3,5-cyclo-hexadiene-1,2-diol. Phenylpropanoate + Oxygen + NADH + H+ <=> cis-3-(Carboxy-ethyl)-3,5-cyclo-hexadiene-1,2-diol + NAD+ (R06782, EC 1.14.12.19). Catalysed by 3-phenylpropionate/trans-cinnamate dioxygenase ferredoxin reductase component: NUH86_09785.
  1-Hydroxymethylnaphthalene => 1-Naphthaldehyde. 1-Hydroxymethylnaphthalene + NAD+ <=> 1-Naphthaldehyde + NADH + H+ (R06917, EC 1.1.1.1). Catalysed by S-(hydroxymethyl)glutathione dehydrogenase / alcohol dehydrogenase: NUH86_19705.
  (2-Naphthyl)methanol => 2-Naphthaldehyde. (2-Naphthyl)methanol + NAD+ <=> 2-Naphthaldehyde + NADH + H+ (R06927, EC 1.1.1.1). Catalysed by S-(hydroxymethyl)glutathione dehydrogenase / alcohol dehydrogenase: NUH86_19705.

Name of this pathway: Degradation of aromatic compounds - Sphingobium sp. JS3065
KEGG pathway spjs01220
Class: Pathway map

[Modules complete in this genome]
  Trans-cinnamate degradation, trans-cinnamate => acetyl-CoA (M00545)
